One subsystem of iCTH667 (maranasgroup/iCTH669), a genome-scale metabolic model of an organism or community that the file does not name: 5 reactions and 6 genes.
The model file names no subsystems; reactions are grouped by the subsystem or pathway that their identifiers have in BiGG, VMH, KEGG or MetaCyc, so a group may be only a fragment of its pathway.

1. Fumarase, EC 4.2.1.2
   L Malate c <=> Fumarate_c + H2O_c  (cytosol)
   Genes: CLO1313_RS03275_CDS_1 or CLO1313_RS03280_CDS_1
   Rhea 12460, 12461, 12462, 12463; KEGG R01082; MetaNetX MNXR2338

2. Citrate synthase, EC 2.3.3.1, 2.3.3.3
   Acetyl CoA c + H2O_c + Oxaloacetate_c => Citrate_c + CoA_c + H plus c  (cytosol)
   Genes: CLO1313_RS02945_CDS_1
   Rhea 16845, 16846, 16847, 16848; KEGG R00351; MetaNetX MNXR1298

3. Aconitate hydratase, EC 4.2.1.3
   Citrate_c <=> Isocitrate_c  (cytosol)
   Genes: CLO1313_RS03670_CDS_1
   Rhea 10336, 10337, 10338, 10339, 24658; KEGG R01324; MetaNetX MNXR30608

4. Isocitrate dehydrogenase (NADP), EC 1.1.1.42
   Isocitrate_c + NADP_c => 2 Oxoglutarate c + CO2_c + NADPH_c  (cytosol)
   Genes: CLO1313_RS09840_CDS_1
   Rhea 19629, 19630, 19631, 19632, 25592; KEGG R00267; MetaNetX MNXR31729

5. Malate dehydrogenase, EC 1.1.1.37
   L Malate c + NAD_c <=> H plus c + NADH_c + Oxaloacetate_c  (cytosol)
   Genes: CLO1313_RS09495_CDS_1
   KEGG R00342

Subsystem: Citric Acid Cycle